blankName (saracardoso/Metabolic_Models): Transport reactions (part 8 of 22)
Organism: Homo sapiens
4034 reactions and 586 genes.

1121. Hydrolysis of Glycylycine for Uptake
   H2O + Glycyl-Glycine <-> 2 glycine  (cytosol)
   Genes: CNDP2 or CNDP1
   Evidence: PMID 6993048, 4652039, 4919261, 20178671, 12473676
   MetaNetX MNXR100345

1122. Hydrolysis of Glycylsarcosine for Uptake
   H2O + Glycylsarcosine <-> glycine + sarcosine  (cytosol)
   Genes: TPP1
   Evidence: PMID 6746633, 4778946, 7171621, 3293467
   MetaNetX MNXR100361

1123. Hydrolysis of Glycylleucine
   H2O + Glycylleucine <-> glycine + leucine  (cytosol)
   Genes: DPEP1 or CNDP2
   Evidence: PMID 4074331, 964683
   MetaNetX MNXR100349

1124. Hydrolysis of Prolylglycine
   H2O + Glycylproline <-> glycine + proline  (cytosol)
   Genes: PEPD
   Evidence: PMID 14580160, 2317925, 18340504
   MetaNetX MNXR100360

1125. Glutamate Intake by System Asct-1 Transporter
   glutamate [extracellular] + Na+ [extracellular] + proline [cytosol] -> glutamate [cytosol] + Na+ [cytosol] + proline [extracellular]
   Genes: SLC1A4
   Evidence: PMID 14502423, 11824937
   MetaNetX MNXR100286

1126. MAR05122
   glutamate [cytosol] + H+ [cytosol] -> glutamate [mitochondria] + H+ [mitochondria]
   Genes: SLC25A22 or SLC25A18
   Evidence: PMID 14598172, 8132483
   MetaNetX MNXR100300 Closed in the default model.

1127. MAR08888
   glutamate [cytosol] -> glutamate [endoplasmic reticulum]
   MetaNetX MNXR100301 Closed in the default model.

1128. Orotate-Glutamate Antiport, EC 3.1.1.31
   glutamate [cytosol] + orotate [extracellular] -> glutamate [extracellular] + orotate [cytosol]
   Genes: SLC22A7
   MetaNetX MNXR102228 Closed in the default model.

1129. Glutamate Transport by B0At3
   chloride [extracellular] + glutamate [extracellular] + Na+ [extracellular] -> chloride [cytosol] + glutamate [cytosol] + Na+ [cytosol]
   Genes: CLTRN and SLC6A18 Closed in the default model.

1130. MAR04875
   orotate [cytosol] <-> orotate [extracellular]
   Evidence: PMID 7419607
   MetaNetX MNXR102230

1131. Orotate Transporter
   H+ [extracellular] + orotate [extracellular] -> H+ [cytosol] + orotate [cytosol]
   Evidence: PMID 21749716
   MetaNetX MNXR102227 Closed in the default model.

1132. MAR09617
   chloride [extracellular] + Na+ [extracellular] + proline [extracellular] -> chloride [cytosol] + Na+ [cytosol] + proline [cytosol]
   Genes: SLC6A7 Closed in the default model.

1133. Transport of L-Proline by the Apical Imino Amino Acid Transporters
   chloride [extracellular] + 2 Na+ [extracellular] + proline [extracellular] -> chloride [cytosol] + 2 Na+ [cytosol] + proline [cytosol]
   Genes: CLTRN and SLC6A20
   Evidence: PMID 19657969, 15632147, 18195088, 18400692
   MetaNetX MNXR103192 Closed in the default model.

1134. MAR04982
   sarcosine [cytosol] <-> sarcosine [extracellular]
   Evidence: PMID 11004451, 4684694, 5096515, 7388024
   MetaNetX MNXR104273

1135. MAR08731
   sarcosine [cytosol] <-> sarcosine [mitochondria]
   MetaNetX MNXR104273

1136. MAR03850
   sarcosine [cytosol] -> sarcosine [peroxisome] Closed in the default model.

1137. MAR05951
   ornithine [extracellular] + valine [cytosol] -> ornithine [cytosol] + valine [extracellular]
   Genes: SLC7A9 and SLC7A6 and SLC3A1
   Evidence: PMID 14770309, 14770310
   MetaNetX MNXR105945

1138. MAR05529
   tryptophan [cytosol] + valine [extracellular] -> tryptophan [extracellular] + valine [cytosol]
   Genes: SLC7A5 or ABCA1
   Evidence: PMID 14770309, 14770310
   MetaNetX MNXR105567 Closed in the default model.

1139. MAR05317
   Na+ [extracellular] + tryptophan [extracellular] -> Na+ [cytosol] + tryptophan [cytosol]
   Genes: SLC6A19 or SLC6A14
   MetaNetX MNXR104951 Closed in the default model.

1140. MAR05080
   tryptophan [cytosol] -> tryptophan [extracellular]
   Genes: (SLC7A8 and SLC3A2) or SLC7A2 or SLC7A5 or SLC16A10 or SLC36A1 or SLC7A1 or SLC43A1 or SLC7A7 or SLC7A3 or SLC43A2
   Evidence: PMID 12930836, 16288981, 911815, 10049700, 10574970, 11389679, 11557028, 11564694, 12824232, 14574404
   MetaNetX MNXR104949 Closed in the default model.

1141. MAR05524
   tryptophan [cytosol] + tyrosine [extracellular] <-> tryptophan [extracellular] + tyrosine [cytosol]
   Genes: SLC7A5
   Evidence: PMID 14770309, 14770310
   MetaNetX MNXR105562

1142. MAR05530
   threonine [cytosol] + tryptophan [extracellular] -> threonine [extracellular] + tryptophan [cytosol]
   Genes: SLC7A5 or ABCA1
   Evidence: PMID 14770309, 14770310
   MetaNetX MNXR105568 Closed in the default model.

1143. MAR05326
   Na+ [extracellular] + threonine [extracellular] -> Na+ [cytosol] + threonine [cytosol]
   Genes: SLC6A15 or SLC38A1 or SLC38A2 or SLC38A4 or SLC6A14
   Evidence: PMID 12845534, 10823827, 11452978, 15632147
   MetaNetX MNXR104842 Closed in the default model.

1144. MAR05547
   threonine [cytosol] + tyrosine [extracellular] -> threonine [extracellular] + tyrosine [cytosol]
   Genes: SLC7A5 or SLC4A5
   Evidence: PMID 14770309, 14770310
   MetaNetX MNXR105578 Closed in the default model.

1145. MAR05572
   threonine [cytosol] + valine [extracellular] <-> threonine [extracellular] + valine [cytosol]
   Genes: SLC7A5
   Evidence: PMID 14770309, 14770310
   MetaNetX MNXR105601

1146. MAR05785
   Na+ [extracellular] + serine [cytosol] + threonine [extracellular] -> Na+ [cytosol] + serine [extracellular] + threonine [cytosol]
   Genes: SLC7A6 or SLC1A5 or SLC1A4
   Evidence: PMID 14770309, 14770310
   MetaNetX MNXR104847

1147. MAR05643
   Na+ [extracellular] + serine [extracellular] + valine [cytosol] -> Na+ [cytosol] + serine [cytosol] + valine [extracellular]
   Genes: SLC7A6 or SLC7A5
   Evidence: PMID 14770309, 14770310
   MetaNetX MNXR105656

1148. MAR05770
   Na+ [extracellular] + serine [cytosol] + valine [extracellular] -> Na+ [cytosol] + serine [extracellular] + valine [cytosol]
   Genes: SLC7A6
   Evidence: PMID 14770309, 14770310
   MetaNetX MNXR105772

1149. MAR05644
   Na+ [extracellular] + serine [extracellular] + threonine [cytosol] -> Na+ [cytosol] + serine [cytosol] + threonine [extracellular]
   Genes: SLC7A6 or SLC1A5 or SLC1A4
   Evidence: PMID 14770309, 14770310
   MetaNetX MNXR104349

1150. MAR08687
   cystine [extracellular] + serine [cytosol] -> cystine [cytosol] + serine [extracellular]
   Genes: SLC7A9 and SLC7A6 and SLC3A1
   MetaNetX MNXR97039

1151. MAR06374
   H+ [extracellular] + serine [extracellular] -> H+ [cytosol] + serine [cytosol]
   Genes: SLC36A1 or SLC36A4 or SLC36A3 or SLC36A2
   Evidence: PMID 12748860
   MetaNetX MNXR104352

1152. MAR05114
   serine [cytosol] -> serine [mitochondria]
   Genes: SFXN1 or SFXN3
   Evidence: PMID 30442778
   MetaNetX MNXR104354

1153. MAR04468
   serine [cytosol] -> serine [peroxisome]
   MetaNetX MNXR104354 Closed in the default model.

1154. MAR06375
   Na+ [extracellular] + serine [extracellular] -> Na+ [cytosol] + serine [cytosol]
   Genes: SLC6A15 or SLC38A1 or SLC38A2 or SLC38A4 or SLC6A19 or SLC6A14
   Evidence: PMID 12845534, 10823827, 11452978, 15632147
   MetaNetX MNXR104346 Closed in the default model.

1155. MAR06381
   H+ [cytosol] + Na+ [extracellular] + serine [extracellular] -> H+ [extracellular] + Na+ [cytosol] + serine [cytosol]
   Genes: SLC38A5 or SLC38A1 or SLC38A2 or SLC38A4 or SLC6A14
   Evidence: PMID 12845534
   MetaNetX MNXR104346 Closed in the default model.

1156. MAR08735
   H+ [cytosol] + 2 Na+ [extracellular] + serine [extracellular] -> H+ [extracellular] + 2 Na+ [cytosol] + serine [cytosol]
   Genes: SLC38A5
   MetaNetX MNXR104353

1157. MAR09600
   chloride [extracellular] + 2 Na+ [extracellular] + serine [extracellular] -> chloride [cytosol] + 2 Na+ [cytosol] + serine [cytosol]
   Genes: SLC6A9 or SLC6A14 Closed in the default model.

1158. Serine Transport by B0At3
   chloride [extracellular] + Na+ [extracellular] + serine [extracellular] -> chloride [cytosol] + Na+ [cytosol] + serine [cytosol]
   Genes: CLTRN and SLC6A18 Closed in the default model.

1159. MAR05787
   Na+ [extracellular] + threonine [extracellular] + tryptophan [cytosol] -> Na+ [cytosol] + threonine [cytosol] + tryptophan [extracellular]
   Genes: SLC7A6
   Evidence: PMID 14770309, 14770310
   MetaNetX MNXR105786

1160. MAR05674
   Na+ [extracellular] + threonine [cytosol] + tryptophan [extracellular] -> Na+ [cytosol] + threonine [extracellular] + tryptophan [cytosol]
   Genes: SLC7A6 or SLC7A5
   Evidence: PMID 14770309, 14770310
   MetaNetX MNXR105686

1161. MAR05788
   Na+ [extracellular] + phenylalanine [cytosol] + threonine [extracellular] -> Na+ [cytosol] + phenylalanine [extracellular] + threonine [cytosol]
   Genes: SLC7A6
   Evidence: PMID 14770309, 14770310
   MetaNetX MNXR105787

1162. MAR05704
   Na+ [extracellular] + threonine [cytosol] + tyrosine [extracellular] -> Na+ [cytosol] + threonine [extracellular] + tyrosine [cytosol]
   Genes: SLC7A6
   Evidence: PMID 14770309, 14770310
   MetaNetX MNXR105716

1163. MAR05789
   Na+ [extracellular] + threonine [extracellular] + tyrosine [cytosol] -> Na+ [cytosol] + threonine [cytosol] + tyrosine [extracellular]
   Genes: SLC7A6
   Evidence: PMID 14770309, 14770310
   MetaNetX MNXR105788

1164. MAR05779
   Na+ [extracellular] + threonine [cytosol] + valine [extracellular] -> Na+ [cytosol] + threonine [extracellular] + valine [cytosol]
   Genes: SLC7A6
   Evidence: PMID 14770309, 14770310
   MetaNetX MNXR105781

1165. MAR05794
   Na+ [extracellular] + threonine [extracellular] + valine [cytosol] -> Na+ [cytosol] + threonine [cytosol] + valine [extracellular]
   Genes: SLC7A6
   Evidence: PMID 14770309, 14770310
   MetaNetX MNXR105791

1166. MAR05952
   ornithine [extracellular] + threonine [cytosol] -> ornithine [cytosol] + threonine [extracellular]
   Genes: SLC7A9 and SLC7A6 and SLC3A1
   Evidence: PMID 14770309, 14770310
   MetaNetX MNXR105946

1167. Transport of L-Threonine by Atb0 Transporter
   chloride [extracellular] + 2 Na+ [extracellular] + threonine [extracellular] -> chloride [cytosol] + 2 Na+ [cytosol] + threonine [cytosol]
   Genes: SLC6A14
   Evidence: PMID 18195088
   MetaNetX MNXR104837 Closed in the default model.

1168. MAR05117
   threonine [cytosol] -> threonine [mitochondria]
   Evidence: PMID 911815, 12930836, 16288981
   MetaNetX MNXR104852 Closed in the default model.

1169. MAR05546
   tyrosine [cytosol] + valine [extracellular] <-> tyrosine [extracellular] + valine [cytosol]
   Genes: SLC7A5
   Evidence: PMID 14770309, 14770310
   MetaNetX MNXR105577

1170. MAR05318
   Na+ [extracellular] + tyrosine [extracellular] -> Na+ [cytosol] + tyrosine [cytosol]
   Genes: SLC6A19 or SLC6A14
   MetaNetX MNXR105004 Closed in the default model.

1171. MAR05074
   tyrosine [cytosol] -> tyrosine [extracellular]
   Genes: (SLC7A8 and SLC3A2) or SLC7A2 or SLC7A5 or SLC16A10 or SLC36A1 or SLC7A1 or SLC43A1 or SLC7A7 or SLC7A3 or SLC43A2
   Evidence: PMID 12930836, 16288981, 911815, 10049700, 10574970, 11389679, 11557028, 11564694, 12824232, 14574404
   MetaNetX MNXR105002 Closed in the default model.

1172. MAR05697
   Na+ [extracellular] + tryptophan [cytosol] + tyrosine [extracellular] -> Na+ [cytosol] + tryptophan [extracellular] + tyrosine [cytosol]
   Genes: SLC7A6
   Evidence: PMID 14770309, 14770310
   MetaNetX MNXR105709

1173. MAR05668
   Na+ [extracellular] + tryptophan [extracellular] + tyrosine [cytosol] -> Na+ [cytosol] + tryptophan [cytosol] + tyrosine [extracellular]
   Genes: SLC7A6 or SLC7A5
   Evidence: PMID 14770309, 14770310
   MetaNetX MNXR105680

1174. MAR05772
   Na+ [extracellular] + tryptophan [cytosol] + valine [extracellular] -> Na+ [cytosol] + tryptophan [extracellular] + valine [cytosol]
   Genes: SLC7A6
   Evidence: PMID 14770309, 14770310
   MetaNetX MNXR105774

1175. MAR05673
   Na+ [extracellular] + tryptophan [extracellular] + valine [cytosol] -> Na+ [cytosol] + tryptophan [cytosol] + valine [extracellular]
   Genes: SLC7A6 or SLC7A5
   Evidence: PMID 14770309, 14770310
   MetaNetX MNXR105685

1176. Transport of 3-Hydroxy-L-Kynurenine
   tryptophan [cytosol] + 3-hydroxy-L-kynurenine [extracellular] <-> 3-hydroxy-L-kynurenine [cytosol] + tryptophan [extracellular]
   Genes: SLC7A5

1177. Transport of L-Tryptophan by Atb0 Transporter
   chloride [extracellular] + 2 Na+ [extracellular] + tryptophan [extracellular] -> chloride [cytosol] + 2 Na+ [cytosol] + tryptophan [cytosol]
   Genes: SLC6A14
   Evidence: PMID 18195088
   MetaNetX MNXR104942 Closed in the default model.

1178. Tyrptophan Transport by B0At3
   chloride [extracellular] + Na+ [extracellular] + tryptophan [extracellular] -> chloride [cytosol] + Na+ [cytosol] + tryptophan [cytosol]
   Genes: CLTRN and SLC6A18 Closed in the default model.

1179. MAR05774
   Na+ [extracellular] + tyrosine [cytosol] + valine [extracellular] -> Na+ [cytosol] + tyrosine [extracellular] + valine [cytosol]
   Genes: SLC7A6
   Evidence: PMID 14770309, 14770310
   MetaNetX MNXR105776

1180. MAR05703
   Na+ [extracellular] + tyrosine [extracellular] + valine [cytosol] -> Na+ [cytosol] + tyrosine [cytosol] + valine [extracellular]
   Genes: SLC7A6
   Evidence: PMID 14770309, 14770310
   MetaNetX MNXR105715

1181. MAR05099
   tyrosine [cytosol] + H+ [inner mitochondria] -> H+ [mitochondria] + tyrosine [mitochondria]
   Evidence: PMID 12930836, 16288981, 911815, 10049700, 10574970, 11389679, 11557028, 11564694, 12824232, 14574404
   MetaNetX MNXR105002 Closed in the default model.

1182. Vesicular Transport
   tyrosine [cytosol] -> tyrosine [mitochondria]
   Evidence: PMID 10049700, 10574970, 11389679, 11557028, 11564694, 12824232, 12930836, 14574404, 16288981, 911815
   MetaNetX MNXR105002 Closed in the default model.

1183. MAR09598
   chloride [extracellular] + 2 Na+ [extracellular] + valine [extracellular] -> chloride [cytosol] + 2 Na+ [cytosol] + valine [cytosol]
   Genes: SLC6A9 or SLC6A14 Closed in the default model.

1184. MAR05118
   valine [cytosol] + H+ [inner mitochondria] -> H+ [mitochondria] + valine [mitochondria]
   MetaNetX MNXR105190 Closed in the default model.

1185. Valine Reversible Mitochondrial Transport
   valine [cytosol] <-> valine [mitochondria]
   Evidence: PMID 11004451
   MetaNetX MNXR105190

1186. Valine Transport by B0At3
   chloride [extracellular] + Na+ [extracellular] + valine [extracellular] -> chloride [cytosol] + Na+ [cytosol] + valine [cytosol]
   Genes: CLTRN and SLC6A18 Closed in the default model.

1187. Transport of L-Tyrosine by Atb0 Transporter
   chloride [extracellular] + 2 Na+ [extracellular] + tyrosine [extracellular] -> chloride [cytosol] + 2 Na+ [cytosol] + tyrosine [cytosol]
   Genes: SLC6A14
   Evidence: PMID 18195088
   MetaNetX MNXR104989 Closed in the default model.

1188. Tyrosine Transport by B0At3
   chloride [extracellular] + Na+ [extracellular] + tyrosine [extracellular] -> chloride [cytosol] + Na+ [cytosol] + tyrosine [cytosol]
   Genes: CLTRN and SLC6A18 Closed in the default model.

1189. Mitochondrial Carrier (Mc) Tcdb:2.A.29.19.1
   citrulline [cytosol] + ornithine [mitochondria] -> citrulline [mitochondria] + ornithine [cytosol]
   Genes: SLC25A2
   Evidence: PMID 14770309, 14770310
   MetaNetX MNXR105405 Closed in the default model.

1190. Citrulline Mitochondrial Transport via Proton Antiport, EC 3.2.1.14
   citrulline [mitochondria] -> citrulline [cytosol]
   Genes: SLC25A15 or SLC25A2
   Evidence: PMID 14598172
   MetaNetX MNXR96735 Closed in the default model.

1191. MAR06321
   H+ [cytosol] + lysine [mitochondria] -> H+ [mitochondria] + lysine [cytosol]
   Genes: SLC25A15 or SLC25A2
   Evidence: PMID 14598172, 8132483
   MetaNetX MNXR101267 Closed in the default model.

1192. MAR08917
   lysine [extracellular] + Na+ [extracellular] -> lysine [cytosol] + Na+ [cytosol]
   Genes: SLC22A5 or SLC6A14
   MetaNetX MNXR101268 Closed in the default model.

1193. MAR09596
   chloride [extracellular] + lysine [extracellular] + 2 Na+ [extracellular] -> chloride [cytosol] + lysine [cytosol] + 2 Na+ [cytosol]
   Genes: SLC6A9 or SLC6A14 Closed in the default model.

1194. MAR09597
   chloride [extracellular] + methionine [extracellular] + 2 Na+ [extracellular] -> chloride [cytosol] + methionine [cytosol] + 2 Na+ [cytosol]
   Genes: SLC6A9 or SLC6A14 Closed in the default model.

1195. Methionine Transport by B0At3
   chloride [extracellular] + methionine [extracellular] + Na+ [extracellular] -> chloride [cytosol] + methionine [cytosol] + Na+ [cytosol]
   Genes: CLTRN and SLC6A18 Closed in the default model.

1196. MAR05115
   phenylalanine [cytosol] + H+ [inner mitochondria] -> H+ [mitochondria] + phenylalanine [mitochondria]
   MetaNetX MNXR102635

1197. MAR05116
   phenylalanine [mitochondria] + H+ [inner mitochondria] -> H+ [mitochondria] + phenylalanine [cytosol]
   MetaNetX MNXR105473 Closed in the default model.

1198. Transport of L-Kynurenine
   phenylalanine [cytosol] + kynurenine [extracellular] -> kynurenine [cytosol] + phenylalanine [extracellular]
   Genes: SLC7A8 Closed in the default model.

1199. MAR05107
   isoleucine [cytosol] + H+ [inner mitochondria] -> H+ [mitochondria] + isoleucine [mitochondria]
   MetaNetX MNXR100824 Closed in the default model.

1200. Transport of Isoleucine, Mitochondrial, EC 1.1.1.42
   isoleucine [cytosol] <-> isoleucine [mitochondria]
   Evidence: PMID 11004451
   MetaNetX MNXR100824

1201. MAR06325
   histidine [cytosol] + H+ [inner mitochondria] -> H+ [mitochondria] + histidine [mitochondria]
   Genes: SLC25A2
   MetaNetX MNXR100645 Closed in the default model.

1202. MAR06326
   histidine [mitochondria] + H+ [inner mitochondria] -> H+ [mitochondria] + histidine [cytosol]
   Genes: SLC25A2
   Evidence: PMID 14598172, 8132483
   MetaNetX MNXR100647 Closed in the default model.

1203. MAR09593
   chloride [extracellular] + histidine [extracellular] + 2 Na+ [extracellular] -> chloride [cytosol] + histidine [cytosol] + 2 Na+ [cytosol]
   Genes: SLC6A9 or SLC6A14 Closed in the default model.

1204. MAR06380
   glutamine [extracellular] + H+ [cytosol] + Na+ [extracellular] -> glutamine [cytosol] + H+ [extracellular] + Na+ [cytosol]
   Genes: SLC38A5 or SLC38A1 or SLC38A2 or SLC38A4 or SLC6A14
   Evidence: PMID 12845534
   MetaNetX MNXR100261 Closed in the default model.

1205. MAR08733
   D-serine [cytosol] + glutamine [extracellular] -> D-serine [extracellular] + glutamine [cytosol]
   Genes: SLC7A10 and SLC3A2
   MetaNetX MNXR104336 Closed in the default model.

1206. MAR09191
   D-serine [extracellular] -> D-serine [cytosol]
   Genes: SLC7A10 and SLC3A2
   Rhea 29457, 29455 Closed in the default model.

1207. MAR08734
   D-serine [cytosol] + glycine [extracellular] -> D-serine [extracellular] + glycine [cytosol]
   Genes: SLC7A10 and SLC3A2
   MetaNetX MNXR104337 Closed in the default model.

1208. Transport of L-Glutamine by Atb0 Transporter
   chloride [extracellular] + glutamine [extracellular] + 2 Na+ [extracellular] -> chloride [cytosol] + glutamine [cytosol] + 2 Na+ [cytosol]
   Genes: SLC6A14
   Evidence: PMID 18195088
   MetaNetX MNXR100248 Closed in the default model.

1209. Glutamine Transport by B0At3
   chloride [extracellular] + glutamine [extracellular] + Na+ [extracellular] -> chloride [cytosol] + glutamine [cytosol] + Na+ [cytosol]
   Genes: CLTRN and SLC6A18 Closed in the default model.

1210. MAR09606
   glycine [extracellular] + H+ [cytosol] + Na+ [extracellular] -> glycine [cytosol] + H+ [extracellular] + Na+ [cytosol]
   Genes: SLC38A5

1211. MAR09616
   chloride [extracellular] + glycine [extracellular] + Na+ [extracellular] -> chloride [cytosol] + glycine [cytosol] + Na+ [cytosol]
   Genes: SLC6A5 or SLC6A9 Closed in the default model.

1212. Diffusion of Putriscine into the Endothelial Cells
   putrescine [extracellular] <-> putrescine [cytosol]
   Evidence: PMID 9505881, 11564949
   MetaNetX MNXR103339

1213. MAR04959
   putrescine [cytosol] -> putrescine [mitochondria]
   Evidence: PMID 1526979
   MetaNetX MNXR103339 Closed in the default model.

1214. Transport of Hydroxy-Proline
   alanine [extracellular] + Na+ [extracellular] + trans-4-hydroxy-L-proline [cytosol] -> alanine [cytosol] + Na+ [cytosol] + trans-4-hydroxy-L-proline [extracellular]
   Genes: SLC1A4
   Evidence: PMID 14502423, 17475673
   MetaNetX MNXR95021

1215. Transport of L-Oh-Proline by the Apical Imino Amino Acid Transporters in Kidney And Intestine
   chloride [extracellular] + 2 Na+ [extracellular] + trans-4-hydroxy-L-proline [extracellular] -> chloride [cytosol] + 2 Na+ [cytosol] + trans-4-hydroxy-L-proline [cytosol]
   Genes: CLTRN and SLC6A20
   Evidence: PMID 19657969, 15632147, 18195088, 18400692, 19184091
   MetaNetX MNXR95046

1216. Transport of Trans-4-Hydroxy-L-Proline
   trans-4-hydroxy-L-proline [extracellular] <-> trans-4-hydroxy-L-proline [mitochondria]
   MetaNetX MNXR95022

1217. Alanine Transport by B0At3
   alanine [extracellular] + chloride [extracellular] + Na+ [extracellular] -> alanine [cytosol] + chloride [cytosol] + Na+ [cytosol]
   Genes: CLTRN and SLC6A18 Closed in the default model.

1218. MAR09601
   beta-alanine [extracellular] + chloride [extracellular] + 2 Na+ [extracellular] -> beta-alanine [cytosol] + chloride [cytosol] + 2 Na+ [cytosol]
   Genes: SLC6A6 or SLC6A9 or SLC6A14 Closed in the default model.

1219. MAR07736
   ATP [cytosol] + 3 beta-alanine [cytosol] + H2O [cytosol] -> ADP [cytosol] + 3 beta-alanine [extracellular] + H+ [cytosol] + Pi [cytosol]
   Genes: SLC32A1
   MetaNetX MNXR96211

1220. MAR04952
   beta-alanine [extracellular] -> beta-alanine [cytosol]
   Evidence: PMID 10721894, 11787643, 12269802, 12504794, 16955229, 17401668, 18599538, 3132542, 487087, 551321, 6418146, 7731061, 8010975, 8382624, 8654117, 8899554, 911815, 917262
   MetaNetX MNXR95682 Closed in the default model.

1221. MAR04953
   beta-alanine [cytosol] <-> beta-alanine [mitochondria]
   Evidence: PMID 10721894, 11787643, 12269802, 12504794, 16955229, 17401668, 18599538, 3132542, 487087, 551321, 6418146, 7731061, 8010975, 8382624, 8654117, 8899554, 911815, 917262
   MetaNetX MNXR95682

1222. B-Alanine Secretion via Secretory Vesicle (ATP Driven), EC 2.3.1.65
   ATP [cytosol] + beta-alanine [cytosol] + H2O [cytosol] -> ADP [cytosol] + beta-alanine [extracellular] + H+ [cytosol] + Pi [cytosol]
   Genes: SLC32A1
   Evidence: PMID 12750892, 15383652
   MetaNetX MNXR96211 Closed in the default model.

1223. MAR09602
   beta-alanine [extracellular] + 2 chloride [extracellular] + 3 Na+ [extracellular] -> beta-alanine [cytosol] + 2 chloride [cytosol] + 3 Na+ [cytosol]
   Genes: SLC6A12 Closed in the default model.

1224. Transport of Beta Alanine by Pat1 in Renal And Intestinal Cells
   beta-alanine [extracellular] + H+ [extracellular] -> beta-alanine [cytosol] + H+ [cytosol]
   Genes: SLC36A1
   Evidence: PMID 17123464, 18400692, 11390972, 15345686, 18195088
   Rhea 29461, 29459; MetaNetX MNXR96212

1225. MAR09603
   betaine [extracellular] + 2 chloride [extracellular] + 3 Na+ [extracellular] -> betaine [cytosol] + 2 chloride [cytosol] + 3 Na+ [cytosol]
   Genes: SLC6A12 Closed in the default model.

1226. MAR09613
   4-aminobutyrate [extracellular] + chloride [extracellular] + 2 Na+ [extracellular] -> 4-aminobutyrate [cytosol] + chloride [cytosol] + 2 Na+ [cytosol]
   Genes: SLC6A13 or SLC6A11 or SLC6A1 Closed in the default model.

1227. MAR09620
   chloride [extracellular] + choline [extracellular] + Na+ [extracellular] -> chloride [cytosol] + choline [cytosol] + Na+ [cytosol]
   Genes: SLC5A7 Closed in the default model.

1228. MAR04954
   choline [cytosol] <-> choline [extracellular]
   Genes: SLC44A1 or SLC22A2 or SLC44A2 or SLC44A5 or SLC44A3 or SLC22A1 or SLC22A5 or SLC44A4
   Evidence: PMID 16636297, 18632827, 8707261
   Rhea 32754, 32751; MetaNetX MNXR96693

1229. MAR07734
   choline [extracellular] + Na+ [extracellular] -> choline [cytosol] + Na+ [cytosol]
   Genes: SLC5A7
   MetaNetX MNXR96707 Closed in the default model.

1230. MAR08657
   choline [cytosol] -> choline [mitochondria]
   Rhea 32754, 32751; MetaNetX MNXR96694 Closed in the default model.

1231. MAR08361
   choline [cytosol] -> choline [nucleus]
   Rhea 32754, 32751; MetaNetX MNXR96693 Closed in the default model.

1232. MAR08524
   choline [cytosol] -> choline [Golgi apparatus]
   Rhea 32754, 32751; MetaNetX MNXR96693 Closed in the default model.

1233. MAR08526
   choline [cytosol] -> choline [endoplasmic reticulum]
   Rhea 32754, 32751; MetaNetX MNXR96693 Closed in the default model.

1234. Chloride Transport via Hydroxide Antiport (2:1), EC 2.7.3.2
   2 chloride [extracellular] + H2O [cytosol] -> 2 chloride [cytosol] + H2O [extracellular]
   Genes: SLC26A6
   Evidence: PMID 12759755
   MetaNetX MNXR96768 Closed in the default model.

1235. Neurotransmitter:Sodium Symporter (Nss) Tcdb:2.A.22.3.3, EC 2.3.1.86
   chloride [extracellular] + Na+ [extracellular] + taurine [extracellular] -> chloride [cytosol] + Na+ [cytosol] + taurine [cytosol]
   Genes: SLC6A6
   Evidence: PMID 12719981

1236. MAR04986
   taurine [cytosol] <-> taurine [peroxisome]
   Genes: SLC6A6
   MetaNetX MNXR104733

1237. MAR05452
   Na+ [cytosol] + taurine [cytosol] <-> Na+ [peroxisome] + taurine [peroxisome]
   Genes: SLC6A6
   MetaNetX MNXR104735

1238. Secretion of Taurine
   taurine [cytosol] -> taurine [extracellular]
   Evidence: PMID 14992263
   MetaNetX MNXR104733

1239. MAR05451
   2 Na+ [extracellular] + taurine [extracellular] -> 2 Na+ [cytosol] + taurine [cytosol]
   Genes: SLC6A6

1240. Transport of Taurine by Pat1
   H+ [extracellular] + taurine [extracellular] -> H+ [cytosol] + taurine [cytosol]
   Genes: SLC36A1
   Evidence: PMID 19074966, 18195088, 18400692, 15345686, 17123464, 11416204
   MetaNetX MNXR104731

1241. Transport of Guanidinoacetic Acid
   chloride [extracellular] + 2 Na+ [extracellular] + guanidinoacetate [extracellular] -> chloride [cytosol] + guanidinoacetate [cytosol] + 2 Na+ [cytosol] Closed in the default model.

1242. Transport of Guanidinoacetic Acid
   guanidinoacetate [extracellular] <-> guanidinoacetate [cytosol]

1243. Transport of 3-Ureidopropionate
   chloride [extracellular] + 2 Na+ [extracellular] + 3-ureidopropionate [extracellular] -> 3-ureidopropionate [cytosol] + chloride [cytosol] + 2 Na+ [cytosol] Closed in the default model.

1244. Carnitine Transport by Atb0
   chloride [extracellular] + L-carnitine [extracellular] + 2 Na+ [extracellular] -> chloride [cytosol] + L-carnitine [cytosol] + 2 Na+ [cytosol]
   Genes: SLC6A14 Closed in the default model.

1245. MAR08676
   L-carnitine [cytosol] <-> L-carnitine [extracellular]
   Genes: SLC22A4 or SLC22A5
   MetaNetX MNXR96910

1246. MAR08677
   L-carnitine [extracellular] + Na+ [extracellular] -> L-carnitine [cytosol] + Na+ [cytosol]
   Genes: SLC22A16 or SLC22A15 or SLC22A5
   MetaNetX MNXR96433 Closed in the default model.

1247. MAR00158
   butyryl-CoA [mitochondria] + L-carnitine [cytosol] -> butyryl-CoA [cytosol] + L-carnitine [mitochondria]
   Genes: ELOVL5 or AGPAT4 or PNPLA3 or TAFAZZIN or LPCAT3 or LPGAT1 or MBOAT7 or ESCO1 or MBOAT2 or EGFR or OXSM or AGPAT3 or SLC33A1 or ELOVL6 or ESCO2 or LPCAT4 or HYAL3 or ELOVL2
   Evidence: PMID 14598172, 6361812, 8132483
   MetaNetX MNXR105470 Closed in the default model.

1248. MAR00157
   butyryl-CoA [cytosol] -> butyryl-CoA [mitochondria] Closed in the default model.

1249. Transport of Hexadecenoate (N-C16:1) via Carnitine Antiport, Mitochondrial, EC 2.7.1.91
   L-carnitine [mitochondria] + palmitolate [cytosol] -> L-carnitine [cytosol] + palmitolate [mitochondria]
   Evidence: PMID 22041191 Closed in the default model.

1250. MAR02590
   L-carnitine [cytosol] -> L-carnitine [mitochondria]
   Genes: SLC25A20 or SLC22A5
   Evidence: PMID 10460205, 1296165, 16288981, 17466261, 2199597, 6219439, 6361812, 8353366
   MetaNetX MNXR95412 Closed in the default model.

1251. MAR03026
   L-carnitine [cytosol] -> L-carnitine [peroxisome]
   Genes: SLC22A5
   Evidence: PMID 10460205, 1296165, 16288981, 17466261, 2199597, 6219439, 6361812, 8353366 Closed in the default model.

1252. Facilitated Diffusion
   L-carnitine [cytosol] + L-palmitoylcarnitine [peroxisome] <-> L-carnitine [peroxisome] + L-palmitoylcarnitine [cytosol]
   Evidence: PMID 14598172, 1735445, 18406340, 1988962, 2351134, 2355017, 6361812, 7892212, 8132483
   MetaNetX MNXR105417

1253. Esterification of Butyrylcoa to Butyrylcarnitine for Transport
   butyryl-CoA + L-carnitine <-> CoA + O-butanoylcarnitine  (peroxisome)
   Genes: CROT
   Evidence: PMID 11356164, 15492013

1254. Transport of Bytyrylcarnitine from Peroxisomes
   O-butanoylcarnitine [peroxisome] <-> O-butanoylcarnitine [cytosol]
   Genes: SLC25A20
   Evidence: PMID 11257506

1255. Transport of Bytyrylcarnitine into Mitochondrial Matrix
   O-butanoylcarnitine [cytosol] <-> O-butanoylcarnitine [mitochondria]
   Genes: SLC25A20
   Evidence: PMID 11257506
   MetaNetX MNXR96415

1256. Transport of Butyryl Carnitine
   O-butanoylcarnitine [extracellular] <-> O-butanoylcarnitine [cytosol]

1257. Esterification of Of Hexanoylcoa for Transport into Cytosol
   hexanoyl-CoA + L-carnitine <-> CoA + Hexanoyl Carnitine  (peroxisome)
   Genes: CROT
   Evidence: PMID 15492013

1258. Transport of Hexanoylcarnitine into Cytosol
   Hexanoyl Carnitine [peroxisome] <-> Hexanoyl Carnitine [cytosol]
   Genes: SLC25A20
   Evidence: PMID 11257506

1259. Transport of Hexanoyl Carnitine
   Hexanoyl Carnitine [extracellular] <-> Hexanoyl Carnitine [cytosol]

1260. Transport of L-Palmitoylcarnitine
   L-palmitoylcarnitine [cytosol] + Na+ [cytosol] -> Na+ [extracellular] + L-palmitoylcarnitine [extracellular]
   Genes: SLC22A5 Closed in the default model.

1261. Transport of L-Palmitoylcarnitine
   L-palmitoylcarnitine [extracellular] <-> L-palmitoylcarnitine [cytosol]

1262. MAR02777
   L-carnitine [cytosol] <-> L-carnitine [endoplasmic reticulum]
   Genes: SLC22A5
   Evidence: PMID 10460205, 1296165, 16288981, 17466261, 2199597, 6219439, 6361812, 8353366
   MetaNetX MNXR96906

1263. Utilized Transport
   arachidonate [cytosol] + L-carnitine [endoplasmic reticulum] -> arachidonate [endoplasmic reticulum] + L-carnitine [cytosol]
   Evidence: PMID 17466261
   MetaNetX MNXR106317 Closed in the default model.

1264. Intracellular Transport
   arachidonate [cytosol] <-> arachidonate [endoplasmic reticulum]
   MetaNetX MNXR95918

1265. L-Carnitine Outward Transport (H+ Antiport)
   H+ [extracellular] + L-carnitine [cytosol] -> H+ [cytosol] + L-carnitine [extracellular]
   Genes: SLC22A4
   Evidence: PMID 12883891
   MetaNetX MNXR96910 Closed in the default model.

1266. Transport of Hexadecenoate (N-C16:1) via Carnitine Antiport, EC 2.7.8.27
   L-carnitine [extracellular] + palmitolate [cytosol] <-> L-carnitine [cytosol] + palmitolate [extracellular]
   Evidence: PMID 22041191

1267. Facilitated Diffusion
   L-carnitine [cytosol] + linoleic-carnitine [peroxisome] -> L-carnitine [peroxisome] + linoleic-carnitine [cytosol]
   Evidence: PMID 14598172, 1735445, 18406340, 1988962, 2351134, 2355017, 6361812, 7892212, 8132483
   MetaNetX MNXR105419

1268. Transport of Linoleyl Carnitine, Sodium Symport, EC 3.1.1.4
   linoleic-carnitine [cytosol] + Na+ [cytosol] -> Na+ [extracellular] + linoleic-carnitine [extracellular] Closed in the default model.

1269. Transport of Linoleyl Carnitine, Diffusion
   linoleic-carnitine [cytosol] <-> linoleic-carnitine [extracellular]

1270. Transport of Linoleyl Carnitine
   linoleic-carnitine [extracellular] -> linoleic-carnitine [cytosol] Closed in the default model.

1271. Facilitated Diffusion
   L-carnitine [cytosol] + arachidonyl-carnitine [peroxisome] -> arachidonyl-carnitine [cytosol] + L-carnitine [peroxisome]
   Evidence: PMID 14598172, 1735445, 18406340, 1988962, 2351134, 2355017, 6361812, 7892212, 8132483
   MetaNetX MNXR105421

1272. Utilized Transport
   L-carnitine [endoplasmic reticulum] + palmitate [cytosol] <-> L-carnitine [cytosol] + palmitate [endoplasmic reticulum]
   Evidence: PMID 17466261
   MetaNetX MNXR106318

1273. Utilized Transport
   L-carnitine [endoplasmic reticulum] + stearidonic acid [cytosol] <-> L-carnitine [cytosol] + stearidonic acid [endoplasmic reticulum]
   Evidence: PMID 17466261
   MetaNetX MNXR106320

1274. Utilized Transport
   gamma-linolenate [endoplasmic reticulum] + L-carnitine [cytosol] -> gamma-linolenate [cytosol] + L-carnitine [endoplasmic reticulum]
   Evidence: PMID 17466261
   MetaNetX MNXR106322 Closed in the default model.

1275. MAR00403
   ATP [cytosol] + gamma-linolenate [cytosol] + H2O [cytosol] -> ADP [cytosol] + gamma-linolenate [extracellular] + H+ [cytosol] + Pi [cytosol]
   Genes: ABCA1
   Evidence: PMID 16858612
   MetaNetX MNXR105492

1276. MAR00016
   0.0001 (10Z)-heptadecenoic acid + 0.0023 (11Z,14Z)-eicosadienoic acid + 0.0003 (11Z,14Z,17Z)-eicosatrienoic acid + 0.0002 (13Z)-eicosenoic acid + 0.003 (13Z)-octadecenoic acid + 0.0001 (13Z,16Z)-docosadienoic acid + 0.0001 (4Z,7Z,10Z,13Z,16Z)-DPA + 0.0001 (6Z,9Z)-octadecadienoic acid + 0.0001 (6Z,9Z,12Z,15Z,18Z)-TPA + 0.0001 (6Z,9Z,12Z,15Z,18Z,21Z)-THA + 0.0001 (7Z)-octadecenoic acid + 0.0004 (7Z)-tetradecenoic acid + 0.0023 (9E)-tetradecenoic acid + 0.0001 (9Z,12Z,15Z,18Z)-TTA + 0.0001 (9Z,12Z,15Z,18Z,21Z)-TPA + 0.0001 10,13,16,19-docosatetraenoic acid + 0.0001 10,13,16-docosatriynoic acid + 0.0001 12,15,18,21-tetracosatetraenoic acid + 0.0001 13,16,19-docosatrienoic acid + 0.0045 7-palmitoleic acid + 0.0002 8,11-eicosadienoic acid + 0.001 9-eicosenoic acid + 0.0037 9-heptadecylenic acid + 0.0008 adrenic acid + 0.0051 arachidonate + 0.0002 behenic acid + 0.0001 cerotic acid + 0.0001 cis-cetoleic acid + 0.0002 cis-erucic acid + 0.0046 cis-gondoic acid + 0.0204 cis-vaccenic acid + 0.0012 DHA + 0.0021 dihomo-gamma-linolenate + 0.0009 DPA + 0.0009 eicosanoate + 0.0001 elaidate + 0.0009 EPA + 0.0005 gamma-linolenate + 0.0001 henicosanoic acid + 0.0061 lauric acid + 0.0001 lignocerate + 0.1573 linoleate + 0.0073 linolenate + 0.0001 margaric acid + 0.0001 mead acid + 0.035 myristic acid + 0.0001 nervonic acid + 0.0001 nonadecylic acid + 0.383 oleate + 0.0004 omega-3-arachidonic acid + 0.2478 palmitate + 0.0395 palmitolate + 0.0039 pentadecylic acid + 0.0001 physeteric acid + 0.0613 stearate + 0.0001 stearidonic acid + 0.0001 tricosanoic acid + 0.0001 tridecylic acid + 0.0001 ximenic acid -> NEFA blood pool out  (extracellular) Closed in the default model.

1277. MAR00400
   gamma-linolenate [extracellular] -> gamma-linolenate [cytosol]
   Genes: SLC27A6 or FABP3 or SLC27A1 or CD36 or SLC27A3 or FABP2 or FABP1 or FABP7 or FABP5 or SLC27A4 or FABP6 or FABP4 or FABP12 or FABP9
   Evidence: PMID 12883891, 12856180, 11023036, 1554704, 18021224, 4553030, 793184, 8725559, 8781017, 12739169
   MetaNetX MNXR101114 Closed in the default model.

1278. Utilized Transport
   L-carnitine [endoplasmic reticulum] + oleate [cytosol] -> L-carnitine [cytosol] + oleate [endoplasmic reticulum]
   Evidence: PMID 17466261
   MetaNetX MNXR106319 Closed in the default model.

1279. Utilized Transport
   L-carnitine [cytosol] + linolenate [endoplasmic reticulum] -> L-carnitine [endoplasmic reticulum] + linolenate [cytosol]
   Evidence: PMID 17466261
   MetaNetX MNXR106323 Closed in the default model.

1280. Utilized Transport
   L-carnitine [endoplasmic reticulum] + linoleate [cytosol] -> L-carnitine [cytosol] + linoleate [endoplasmic reticulum]
   Evidence: PMID 17466261
   MetaNetX MNXR106321 Closed in the default model.

1281. Utilized Transport
   L-carnitine [endoplasmic reticulum] + palmitolate [cytosol] <-> L-carnitine [cytosol] + palmitolate [endoplasmic reticulum]
   Evidence: PMID 17466261
   MetaNetX MNXR106324

1282. Utilized Transport
   dihomo-gamma-linolenate [endoplasmic reticulum] + L-carnitine [cytosol] -> dihomo-gamma-linolenate [cytosol] + L-carnitine [endoplasmic reticulum]
   Evidence: PMID 17466261
   MetaNetX MNXR106325 Closed in the default model.

1283. MAR00407
   ATP [cytosol] + dihomo-gamma-linolenate [cytosol] + H2O [cytosol] -> ADP [cytosol] + dihomo-gamma-linolenate [extracellular] + H+ [cytosol] + Pi [cytosol]
   Genes: ABCA1
   Evidence: PMID 16858612
   MetaNetX MNXR105496 Closed in the default model.

1284. MAR00404
   dihomo-gamma-linolenate [extracellular] -> dihomo-gamma-linolenate [cytosol]
   Genes: SLC27A6 or FABP3 or SLC27A1 or CD36 or SLC27A3 or FABP2 or FABP1 or FABP7 or FABP5 or SLC27A4 or FABP6 or FABP4 or FABP12 or FABP9
   Evidence: PMID 12856180, 12883891, 11023036, 1554704, 18021224, 4553030, 793184, 8725559, 8781017, 12739169

1285. MAR00351
   ATP [cytosol] + H2O [cytosol] + linolenate [cytosol] -> ADP [cytosol] + H+ [cytosol] + linolenate [extracellular] + Pi [cytosol]
   Genes: ABCA1
   Evidence: PMID 16858612
   MetaNetX MNXR105493 Closed in the default model.

1286. MAR00348
   linolenate [extracellular] -> linolenate [cytosol]
   Genes: SLC27A6 or FABP3 or SLC27A1 or CD36 or SLC27A3 or FABP2 or FABP1 or FABP7 or FABP5 or SLC27A4 or FABP6 or FABP4 or FABP12 or FABP9
   Evidence: PMID 12883891, 12856180, 11023036, 1554704, 18021224, 4553030, 793184, 8725559, 8781017, 12739169
   MetaNetX MNXR101110

1287. Transport of Octadecenoyl Coeznyme A into the Enterocytes
   2 oleate [cytosol] <-> 2 oleate [endoplasmic reticulum]
   Genes: FABP1
   Evidence: PMID 9555061, 18511927, 9054409, 9082452, 19019918
   MetaNetX MNXR102145

1288. Palmitate Er Export
   palmitate [endoplasmic reticulum] -> palmitate [cytosol]
   MetaNetX MNXR99101 Closed in the default model.